# Alanine, aspartate and glutamate metabolism - Candidatus Portiera aleyrodidarum MED (Bemisia tabaci)
KEGG pathway paly00250
Organism: Candidatus Portiera aleyrodidarum MED (Bemisia tabaci) (Prokaryotes > Bacteria > other Gammaproteobacteria > Portiera)
Genes are placed on KEGG's reference pathway by orthology. The organism may not use every step.
Class: Metabolism > Amino acid metabolism

[Reactions]
L-Glutamine => Ammonia + L-Glutamate. L-Glutamine + H2O <=> L-Glutamate + Ammonia (R00256, EC 6.3.5.5). Catalysed by carbamoyl-phosphate synthase large subunit: carB (O3E_01090); carbamoyl-phosphate synthase small subunit: O3E_01085.
L-Glutamine => Carbamoyl phosphate. 2 ATP + L-Glutamine + HCO3- + H2O <=> 2 ADP + Orthophosphate + L-Glutamate + Carbamoyl phosphate (R00575, EC 6.3.5.5). Catalysed by carbamoyl-phosphate synthase large subunit: carB; carbamoyl-phosphate synthase small subunit: O3E_01085.
